One subsystem of Path2Models BMID000000141078, a genome-scale metabolic model of Sanguibacter keddieii (strain ATCC 51767 / DSM 10542 / NCFB 3025 / ST-74): 19 reactions and 25 genes.
The model assigns no subsystems; reactions are grouped by the KEGG pathway of their KEGG reaction, so a group may be only a fragment of its pathway. Arrows are two-way because the pipeline did not curate directions.

- H2O + heme b + Farnesyl diphosphate <-> diphosphate(3-) + ferroheme o in the intracellular. protoheme IX farnesyltransferase (EC 2.5.1.-), encoded by Sked_19930 or MetaCyc_GHD3_1989_MONOMER.
- ferroheme o <-> heme a in the intracellular. R07412, encoded by Sked_22000.
- ATP + L-glutamate + tRNA(Glu) <-> diphosphate(3-) + AMP + L-glutamyl-tRNA(Glu) in the intracellular. L-glutamate:tRNA(Glu) ligase (AMP-forming) (EC 6.1.1.17, 6.1.1.24), encoded by Sked_11010 or MetaCyc_GHD3_1098_MONOMER.
- H(+) + NADPH + L-glutamyl-tRNA(Glu) <-> (S)-4-amino-5-oxopentanoic acid zwitterion + NADP(+) + tRNA(Glu) in the intracellular. L-glutamate-semialdehyde: NADP+ oxidoreductase(L-glutamyl-tRNA(Glu)-forming) (EC 1.2.1.70), encoded by Sked_36020 or MetaCyc_GHD3_3596_MONOMER.
- 5-aminolevulinate <-> (S)-4-amino-5-oxopentanoic acid zwitterion in the intracellular. (S)-4-Amino-5-oxopentanoate 4,5-aminomutase (EC 5.4.3.8), encoded by Sked_36080 or MetaCyc_GHD3_3602_MONOMER.
- 2 H(+) + heme b <-> Fe(2+) + Protoporphyrin in the intracellular. protoheme ferro-lyase (protoporphyrin-forming) (EC 4.99.1.1), encoded by Sked_08340 or MetaCyc_GHD3_831_MONOMER.
- H(+) + 2 H(+) + siroheme <-> Fe(2+) + sirohydrochlorin in the intracellular. S-Adenosyl-L-methionine:uroporphyrin-III C-methyltransferase (EC 4.99.1.4), encoded by Sked_32840.
- H(+) + NADH(2-) + sirohydrochlorin <-> NAD(+) + dihydrosirohydrochlorin in the intracellular. S-Adenosyl-L-methionine:uroporphyrin-III C-methyltransferase (EC 1.3.1.76, 2.1.1.107), encoded by Sked_32840.
- H(+) + 2 S-adenosyl-L-homocysteine + dihydrosirohydrochlorin <-> 2 S-adenosyl-L-methionine + uroporphyrinogen III(8-) in the intracellular. S-adenosyl-L-methionine:uroporphyrin-III C-methyltransferase (EC 2.1.1.107), encoded by Sked_32840 or Sked_36060.
- 2 CO(2) + 2 5'-deoxyadenosine + protoporphyrinogen(2-) + 2 L-methionine zwitterion <-> 2 S-adenosyl-L-methionine + coproporphyrinogen III(4-) in the intracellular. coproporphyrinogen-III:S-adenosyl-L-methionine oxidoreductase(decarboxylating) (EC 1.3.99.22), encoded by Sked_13360 or MetaCyc_GHD3_1333_MONOMER.
- 4 H(+) + uroporphyrinogen III(8-) <-> 4 CO(2) + coproporphyrinogen III(4-) in the intracellular. Uroporphyrinogen-III carboxy-lyase (EC 4.1.1.37), encoded by Sked_36030 or MetaCyc_GHD3_3597_MONOMER.
- 4 H(+) + uroporphyrinogen I <-> 4 CO(2) + coproporphyrinogen I in the intracellular. Uroporphyrinogen I carboxy-lyase (EC 4.1.1.37), encoded by Sked_36030 or MetaCyc_GHD3_3597_MONOMER.
- 2 H(+) + dioxygen + coproporphyrinogen III(4-) <-> 2 CO(2) + 2 H2O + protoporphyrinogen(2-) in the intracellular. Coproporphyrinogen:oxygen oxidoreductase(decarboxylating) (EC 1.3.3.3), encoded by Sked_13360.
- 3 hydrogen peroxide + Protoporphyrin <-> protoporphyrinogen(2-) + 3 dioxygen in the intracellular. protoporphyrinogen-IX:oxygen oxidoreductase (EC 1.3.3.4), encoded by Sked_36040 or Sked_29950 or MetaCyc_GHD3_3598_MONOMER.
- Fe(3+) + 3 H2O + carbon monoxide(1+) + biliverdin(2-) + FAD + globin <-> FADH2 + 3 dioxygen + hemoglobin in the intracellular. Hemoglobin:oxygen oxidoreductase (alpha-methylene-oxydizing, hydroxylating) (EC 1.14.99.3), encoded by Sked_35580.
- Protoporphyrin + 3 Menaquinol <-> protoporphyrinogen(2-) + 3 Menaquinone in the intracellular. protoporphyrinogen IX:menaquinone oxidoreductase (EC 1.3.5.3), encoded by Sked_29950 or Sked_36040.
- H2O + uroporphyrinogen III(8-) <-> preuroporphyrinogen(8-) in the intracellular. Hydroxymethylbilane hydro-lyase(cyclizing) (EC 4.2.1.75), encoded by Sked_00840 or Sked_36060.
- H2O + 4 porphobilinogen(1-) <-> 4 NH4(+) + preuroporphyrinogen(8-) in the intracellular. porphobilinogen:(4-[2-carboxyethyl]-3-[carboxymethyl]pyrrol-2-yl)methyltransferase (hydrolysing) (EC 2.5.1.61, 4.2.1.24, 4.3.1.8), encoded by Sked_36050.
- H(+) + 2 H2O + porphobilinogen(1-) <-> 2 5-aminolevulinate in the intracellular. 5-aminolevulinate hydro-lyase (adding 5-aminolevulinate and cyclizing; porphobilinogen-forming) (EC 4.2.1.24), encoded by Sked_36070 or MetaCyc_GHD3_3601_MONOMER.

Subsystem: Porphyrin and chlorophyll metabolism